blankName (saracardoso/Metabolic_Models): Fructose and mannose metabolism
Organism: Homo sapiens
17 reactions and 27 genes.

1. MAR00454, EC 2.7.1.28
   ATP + glyceraldehyde -> ADP + GAP + H+  (cytosol)
   Evidence: PMID 12125098

2. MAR04315, EC 1.1.1.14
   D-glucitol + NAD+ <-> fructose + H+ + NADH  (cytosol)
   Genes: SORD

3. MAR04319, EC 2.7.1.1
   ATP + fructose -> ADP + fructose-6-phosphate + H+  (cytosol)
   Genes: HKDC1 or HK1 or HK2 or HK3
   Evidence: PMID 16906315, 7061426, 7150652, 8717435 Closed in the default model.

4. MAR04297, EC 2.7.1.105
   ATP + fructose-6-phosphate -> ADP + fructose-2,6-bisphosphate + H+  (cytosol)
   Genes: PFKFB4 or PFKFB2 or PFKFB1 or PFKFB3
   Evidence: PMID 7506254, 7688733 Closed in the default model.

5. MAR04706, EC 3.1.3.46, 3.1.3.11
   fructose-2,6-bisphosphate + H2O -> fructose-6-phosphate + Pi  (cytosol)
   Genes: TIGAR or DLX4 or PFKFB4 or PFKFB2 or PFKFB1 or PFKFB3
   Evidence: PMID 11245921, 12379646, 15170386, 15581487, 16316985, 2837207 Closed in the default model.

6. MAR04383, EC 5.3.1.8
   fructose-6-phosphate <-> mannose-6-phosphate  (cytosol)
   Genes: MPI
   Evidence: PMID 10571009, 12231825, 15033941, 2085314, 7702210, 8381960

7. MAR04385, EC 5.4.2.8
   mannose-6-phosphate -> mannose-1-phosphate  (cytosol)
   Genes: POLR3H or PMM1 or PMM2
   Evidence: PMID 10593562, 12889654, 15361947

8. MAR04386, EC 2.7.7.22, 2.7.7.13
   GDP + H+ + mannose-1-phosphate -> GDP-mannose + Pi  (cytosol)
   Genes: GMPPA or RNF123 or GMPPB or AMIGO3
   Evidence: PMID 13876695

9. MAR04399, EC 4.2.1.47
   GDP-mannose -> GDP-4-dehydro-6-deoxy-D-mannose + H2O  (cytosol)
   Genes: GMDS
   Evidence: PMID 9893952

10. MAR04400, EC 1.1.1.271
   GDP-4-dehydro-6-deoxy-D-mannose + H+ + NADH -> GDP-L-fucose + NAD+  (cytosol)
   Genes: GFUS
   Evidence: PMID 10410995, 2428310, 9603974

11. MAR04401, EC 2.7.7.30
   GDP-L-fucose + PPi <-> GTP + H+ + L-fucose-1-phosphate  (cytosol)
   Genes: TNNI3K or FPGT or FPGT-TNNI3K
   Evidence: PMID 5646162, 6251080

12. MAR04402, EC 2.7.1.52
   6-deoxy-L-galactose + ATP <-> ADP + H+ + L-fucose-1-phosphate  (cytosol)
   Genes: FCSK
   Evidence: PMID 12056818, 12413479

13. MAR08768, EC 1.1.1.271
   GDP-4-dehydro-6-deoxy-D-mannose + H+ + NADPH -> GDP-L-fucose + NADP+  (cytosol)
   Genes: GFUS

14. MAR04387, EC 2.7.7.13
   GTP + H+ + mannose-1-phosphate -> GDP-mannose + PPi  (cytosol)
   Genes: GMPPA or GMPPB or AMIGO3
   Evidence: PMID 10025667, 8549746, 9451026 Closed in the default model.

15. MAR04316, EC 1.1.1.21
   D-glucitol + NADP+ -> glucose + H+ + NADPH  (cytosol)
   Genes: AKR1B1 or AKR1B10 Closed in the default model.

16. MAR04490, EC 2.7.1.1
   ATP + mannose -> ADP + H+ + mannose-6-phosphate  (cytosol)
   Genes: HKDC1 or HK1 or HK2 or HK3
   Evidence: PMID 16906315, 7061426, 7150652, 8717435

17. Aldehyde Reductase, EC 1.1.1.21
   D-glucitol + NAD+ -> glucose + H+ + NADH  (cytosol)
   Evidence: PMID 9537432 Closed in the default model.

Genes: PFKFB4, PFKFB2, PFKFB1, PFKFB3, SORD, AKR1B1, AKR1B10, HKDC1, HK1, HK2, HK3, MPI, POLR3H, PMM1, PMM2, GMPPA, RNF123, GMPPB, AMIGO3, GMDS, GFUS, TNNI3K, FPGT, FPGT-TNNI3K, FCSK, TIGAR, DLX4